Carbohydrate Metabolism in an organism or community that the file does not name
Subsystem of GCF_009874195.1 (pascalaldo/bigg_models_data), a genome-scale metabolic model of an organism or community that the file does not name. It holds 8 reactions and 9 genes.
The model file names no subsystems; reactions are grouped by the subsystem or pathway that their identifiers have in BiGG, VMH, KEGG or MetaCyc, so a group may be only a fragment of its pathway.

1. 6-phospho-beta-galactosidase
   H2O + Lactose-6-phosphate <=> D-Galactose 6-phosphate + Beta-D-Glucose  (cytosol)
   Genes: CLOINNGCF_009874195_14325

2. Arbutin 6-phosphate glucohydrolase
   Arbutin 6-phosphate + H2O => Beta D glucose 6 phosphate + Hydroquinone  (cytosol)
   Genes: CLOINNGCF_009874195_13340

3. Arabino-3-hexulose-6-P Isomerase
   D-Fructose 6-phosphate => Arabino-3-hexulose-6-P  (cytosol)
   Genes: CLOINNGCF_009874195_12445

4. Ribulose-5-P Synthetase
   Arabino-3-hexulose-6-P => Formaldehyde + D-Ribulose 5-phosphate  (cytosol)
   Genes: CLOINNGCF_009874195_17745

5. N-acetyl-D-mannosamine kinase
   N-Acetyl-D-mannosamine + ATP => N-Acetyl-D-mannosamine 6-phosphate + ADP + H+  (cytosol)
   Genes: CLOINNGCF_009874195_16020

6. Aldose 1-epimerase, EC 5.1.3.3
   Alpha D-glucose <=> D-Glucose  (cytosol)
   Genes: CLOINNGCF_009874195_10405

7. Phosphoglycolate phosphatase
   2-Phosphoglycolate + H2O => Glycolate + Phosphate  (cytosol)
   Genes: CLOINNGCF_009874195_03265 or CLOINNGCF_009874195_03985

8. Ribokinase reversible
   ATP + D-Ribose => ADP + Alpha-D-Ribose 5-phosphate + H+  (cytosol)
   Genes: CLOINNGCF_009874195_21995